# Cardiolipin Biosynthesis CL(18:2(9Z,12Z)/14:0/22:6(4Z,7Z,10Z,13Z,16Z,19Z)/18:2(9Z,12Z)) (SMP0656619)

Organism: Rattus norvegicus
Category: Metabolite Pathway / Metabolic

## Summary
Cardiolipin (CL) is an important component of the inner mitochondrial membrane where it constitutes about 20% of the total lipid composition. It is essential for the optimal function of numerous enzymes that are involved in mitochondrial energy metabolism (Wikipedia). Cardiolipin biosynthesis occurs mainly in the mitochondria, but there also exists an alternative synthesis route for CDP-diacylglycerol that takes place in the endoplasmic reticulum. This second route may supplement this pathway. All membrane-localized enzymes are coloured dark green in the image. First, dihydroxyacetone phosphate (or glycerone phosphate) from glycolysis is used by the cytosolic enzyme glycerol-3-phosphate dehydrogenase [NAD(+)] to synthesize sn-glycerol 3-phosphate. Second, the mitochondrial outer membrane enzyme glycerol-3-phosphate acyltransferase esterifies an acyl-group to the sn-1 position of sn-glycerol 3-phosphate to form 1-acyl-sn-glycerol 3-phosphate (lysophosphatidic acid or LPA). Third, the enzyme 1-acyl-sn-glycerol-3-phosphate acyltransferase converts LPA into phosphatidic acid (PA or 1,2-diacyl-sn-glycerol 3-phosphate) by esterifying an acyl-group to the sn-2 position of the glycerol backbone. PA is then transferred to the inner mitochondrial membrane to continue cardiolipin synthesis. Fourth, magnesium-dependent phosphatidate cytidylyltransferase catalyzes the conversion of PA into CDP-diacylglycerol. Fifth, CDP-diacylglycerol--glycerol-3-phosphate 3-phosphatidyltransferase synthesizes phosphatidylglycerophosphate (PGP). Sixth, phosphatidylglycerophosphatase and protein-tyrosine phosphatase dephosphorylates PGP to form phosphatidylglycerol (PG). Last, cardiolipin synthase catalyzes the synthesis of cardiolipin by transferring a phosphatidyl group from a second CDP-diacylglycerol to PG. It requires a divalent metal cation cofactor.

## References
PMID 15057822, PMID 22673903, PMID 15489334, PMID 15632090